Metabolic pathways - Phaeobacter gallaeciensis DSM 26640 (part 3 of 9)
KEGG pathway pgd01100
Organism: Phaeobacter gallaeciensis DSM 26640 (Prokaryotes > Bacteria > Alphaproteobacteria > Phaeobacter)
Derived from the reference map by orthology, which does not show that the pathway is active here.

[Guanine ribonucleotide biosynthesis, IMP => GDP,GTP (module M00050, complete in this genome)]
2. Xanthosine 5'-phosphate <=> GMP. ATP + Xanthosine 5'-phosphate + Ammonia <=> AMP + Diphosphate + GMP (R01230, EC 6.3.5.2). Catalysed by GMP synthase (glutamine-hydrolysing): Gal_01153. Alternatively: ATP + Xanthosine 5'-phosphate + L-Glutamine + H2O <=> AMP + Diphosphate + GMP + L-Glutamate (R01231, EC 6.3.5.2). Catalysed by GMP synthase (glutamine-hydrolysing): Gal_01153.
3. GMP <=> GDP. ATP + GMP <=> ADP + GDP (R00332, EC 2.7.4.8). Catalysed by guanylate kinase: Gal_01819.
4. GDP <=> GTP. ATP + GDP <=> ADP + GTP (R00330, EC 2.7.4.6). Catalysed by nucleoside-diphosphate kinase: Gal_01455.

[Pyrimidine ribonucleotide biosynthesis, UMP => UDP/UTP,CDP/CTP (module M00052, complete in this genome)]
1. UMP <=> UDP. ATP + UMP <=> ADP + UDP (R00158, EC 2.7.4.22). Catalysed by uridylate kinase: Gal_01982.
2. UDP <=> UTP. ATP + UDP <=> ADP + UTP (R00156, EC 2.7.4.6). Catalysed by nucleoside-diphosphate kinase: Gal_01455.
3. UTP <=> CTP. ATP + UTP + Ammonia <=> ADP + Orthophosphate + CTP (R00571, EC 6.3.4.2). Catalysed by CTP synthase: Gal_01001. Alternatively: ATP + UTP + L-Glutamine + H2O <=> ADP + Orthophosphate + CTP + L-Glutamate (R00573, EC 6.3.4.2). Catalysed by CTP synthase: Gal_01001.
4. CTP <=> CDP. ATP + CDP <=> ADP + CTP (R00570, EC 2.7.4.6). Catalysed by nucleoside-diphosphate kinase: Gal_01455.

[Histidine degradation, histidine => N-formiminoglutamate => glutamate (module M00045, complete in this genome)]
1. L-Histidine <=> Urocanate. L-Histidine <=> Urocanate + Ammonia (R01168, EC 4.3.1.3). Catalysed by histidine ammonia-lyase: Gal_03702.
2. Urocanate <=> 4-Imidazolone-5-propanoate. 4-Imidazolone-5-propanoate <=> Urocanate + H2O (R02914, EC 4.2.1.49). Catalysed by urocanate hydratase: Gal_03700.
3. 4-Imidazolone-5-propanoate <=> N-Formimino-L-glutamate. 4-Imidazolone-5-propanoate + H2O <=> N-Formimino-L-glutamate (R02288, EC 3.5.2.7). Catalysed by imidazolonepropionase: Gal_03703.
4. N-Formimino-L-glutamate <=> N-Formyl-L-glutamate. N-Formimino-L-glutamate + H2O <=> N-Formyl-L-glutamate + Ammonia (R02286, EC 3.5.3.13). Catalysed by formimidoylglutamate deiminase: Gal_03704.
5. N-Formyl-L-glutamate <=> L-Glutamate. N-Formyl-L-glutamate + H2O <=> Formate + L-Glutamate (R00525, EC 3.5.1.68). Catalysed by N-formylglutamate deformylase: Gal_03701.

[Pentose phosphate pathway, non-oxidative phase, fructose-6P => ribose-5P (module M00007, complete in this genome)]
1. D-Fructose 6-phosphate + D-Glyceraldehyde 3-phosphate <=> D-Erythrose 4-phosphate + D-Xylulose 5-phosphate (R01067, EC 2.2.1.1). Catalysed by transketolase: Gal_01623.
2. D-Erythrose 4-phosphate + D-Fructose 6-phosphate <=> Sedoheptulose 7-phosphate + D-Glyceraldehyde 3-phosphate. Sedoheptulose 7-phosphate + D-Glyceraldehyde 3-phosphate <=> D-Erythrose 4-phosphate + D-Fructose 6-phosphate (R08575, EC 2.2.1.2). Catalysed by transaldolase: Gal_02928.
3. Sedoheptulose 7-phosphate + D-Glyceraldehyde 3-phosphate <=> D-Ribose 5-phosphate + D-Xylulose 5-phosphate (R01641, EC 2.2.1.1). Catalysed by transketolase: Gal_01623.
4. D-Xylulose 5-phosphate <=> D-Ribulose 5-phosphate. D-Ribulose 5-phosphate <=> D-Xylulose 5-phosphate (R01529, EC 5.1.3.1). Catalysed by ribulose-phosphate 3-epimerase: Gal_03085.
5. D-Ribulose 5-phosphate <=> D-Ribose 5-phosphate. D-Ribose 5-phosphate <=> D-Ribulose 5-phosphate (R01056, EC 5.3.1.6). Catalysed by ribose 5-phosphate isomerase A: Gal_01015; ribose 5-phosphate isomerase B: Gal_02419.

[Coenzyme A biosynthesis, pantothenate => CoA (module M00120, complete in this genome)]
1. Pantothenate <=> D-4'-Phosphopantothenate. ATP + Pantothenate <=> ADP + D-4'-Phosphopantothenate (R03018, EC 2.7.1.33). Catalysed by type III pantothenate kinase: Gal_02436.
2. D-4'-Phosphopantothenate <=> (R)-4'-Phosphopantothenoyl-L-cysteine. CTP + D-4'-Phosphopantothenate + L-Cysteine <=> CMP + Diphosphate + (R)-4'-Phosphopantothenoyl-L-cysteine (R04231, EC 6.3.2.5). Catalysed by phosphopantothenoylcysteine decarboxylase / phosphopantothenate---cysteine ligase: Gal_00766.
3. (R)-4'-Phosphopantothenoyl-L-cysteine <=> Pantetheine 4'-phosphate. (R)-4'-Phosphopantothenoyl-L-cysteine <=> Pantetheine 4'-phosphate + CO2 (R03269, EC 4.1.1.36). Catalysed by phosphopantothenoylcysteine decarboxylase / phosphopantothenate---cysteine ligase: Gal_00766.
4. Pantetheine 4'-phosphate <=> Dephospho-CoA. ATP + Pantetheine 4'-phosphate <=> Diphosphate + Dephospho-CoA (R03035, EC 2.7.7.3). Catalysed by pantetheine-phosphate adenylyltransferase: Gal_01597.
5. Dephospho-CoA <=> CoA. ATP + Dephospho-CoA <=> ADP + CoA (R00130, EC 2.7.1.24). Catalysed by dephospho-CoA kinase: Gal_03584.

[Biotin biosynthesis, pimeloyl-ACP/CoA => biotin (module M00123, complete in this genome)]
1. Pimeloyl-[acyl-carrier protein] <=> 8-Amino-7-oxononanoate. Pimeloyl-[acyl-carrier protein] + L-Alanine <=> 8-Amino-7-oxononanoate + Acyl-carrier protein + CO2 (R10124, EC 2.3.1.47). Catalysed by 8-amino-7-oxononanoate synthase: Gal_02578.
2. New starting compound: Pimeloyl-CoA <=> 8-Amino-7-oxononanoate. Pimeloyl-CoA + L-Alanine <=> 8-Amino-7-oxononanoate + CoA + CO2 (R03210, EC 2.3.1.47). Catalysed by 8-amino-7-oxononanoate synthase: Gal_02578.
3. 8-Amino-7-oxononanoate <=> 7,8-Diaminononanoate. S-Adenosyl-L-methionine + 8-Amino-7-oxononanoate <=> S-Adenosyl-4-methylthio-2-oxobutanoate + 7,8-Diaminononanoate (R03231, EC 2.6.1.62). Catalysed by adenosylmethionine---8-amino-7-oxononanoate aminotransferase: Gal_02576.
4. 7,8-Diaminononanoate <=> Dethiobiotin. ATP + 7,8-Diaminononanoate + CO2 <=> ADP + Orthophosphate + Dethiobiotin (R03182, EC 6.3.3.3). Catalysed by dethiobiotin synthetase: Gal_02577.
5. Dethiobiotin <=> Biotin. Dethiobiotin + Sulfur donor + 2 S-Adenosyl-L-methionine + 2 e- + 2 H+ <=> Biotin + 2 L-Methionine + 2 5'-Deoxyadenosine (R01078, EC 2.8.1.6). Catalysed by biotin synthase: Gal_02579.

[Galactonate degradation, De Ley-Doudoroff pathway, galactonate => glycerate-3P (module M00552, complete in this genome)]
1. D-Galactonate <=> 2-Dehydro-3-deoxy-D-galactonate. D-Galactonate <=> 2-Dehydro-3-deoxy-D-galactonate + H2O (R03033, EC 4.2.1.6). Catalysed by galactonate dehydratase: Gal_03047.
2. 2-Dehydro-3-deoxy-D-galactonate <=> 2-Dehydro-3-deoxy-6-phospho-D-galactonate. ATP + 2-Dehydro-3-deoxy-D-galactonate <=> ADP + 2-Dehydro-3-deoxy-6-phospho-D-galactonate (R03387, EC 2.7.1.58). Catalysed by 2-dehydro-3-deoxygalactonokinase: Gal_02756, Gal_02982.
3. 2-Dehydro-3-deoxy-6-phospho-D-galactonate <=> D-Glyceraldehyde 3-phosphate. 2-Dehydro-3-deoxy-6-phospho-D-galactonate <=> Pyruvate + D-Glyceraldehyde 3-phosphate (R01064, EC 4.1.2.21). Catalysed by 2-dehydro-3-deoxyphosphogalactonate aldolase: Gal_02757.
4. D-Glyceraldehyde 3-phosphate <=> 3-Phospho-D-glyceroyl phosphate. Reaction R01061 (Gal_00678, Gal_01599, Gal_02956), as in step 5 of module M00003.
5. 3-Phospho-D-glyceroyl phosphate <=> 3-Phospho-D-glycerate. Reaction R01512 (Gal_01571), as in step 4 of module M00003.

[Molybdenum cofactor biosynthesis, GTP => molybdenum cofactor (module M00880, complete in this genome)]
1. GTP <=> (8S)-3',8-Cyclo-7,8-dihydroguanosine 5'-triphosphate. GTP + S-Adenosyl-L-methionine + Reduced acceptor <=> (8S)-3',8-Cyclo-7,8-dihydroguanosine 5'-triphosphate + 5'-Deoxyadenosine + L-Methionine + Acceptor (R09394, EC 4.1.99.22). Catalysed by GTP 3',8-cyclase: Gal_02472.
2. (8S)-3',8-Cyclo-7,8-dihydroguanosine 5'-triphosphate <=> Precursor Z. (8S)-3',8-Cyclo-7,8-dihydroguanosine 5'-triphosphate + H2O <=> Precursor Z + Diphosphate (R11372, EC 4.6.1.17). Catalysed by cyclic pyranopterin monophosphate synthase: Gal_01651.
3. Precursor Z <=> Molybdopterin. Precursor Z + 2 Thiocarboxy-[sulfur-carrier protein] <=> Molybdopterin + 2 Sulfur-carrier protein (R09395, EC 2.8.1.12). Catalysed by molybdopterin synthase catalytic subunit: Gal_03215.
4. Molybdopterin <=> Adenylated molybdopterin. ATP + Molybdopterin <=> Diphosphate + Adenylated molybdopterin (R09726, EC 2.7.7.75). Catalysed by molybdopterin adenylyltransferase: Gal_03198.
5. Adenylated molybdopterin <=> Molybdoenzyme molybdenum cofactor. Adenylated molybdopterin + Molybdate <=> Molybdoenzyme molybdenum cofactor + AMP + H2O (R09735, EC 2.10.1.1). Catalysed by molybdopterin molybdotransferase: Gal_01650, Gal_03179.

[Adenine ribonucleotide biosynthesis, IMP => ADP,ATP (module M00049, complete in this genome)]
1. IMP <=> N6-(1,2-Dicarboxyethyl)-AMP. GTP + IMP + L-Aspartate <=> GDP + Orthophosphate + N6-(1,2-Dicarboxyethyl)-AMP (R01135, EC 6.3.4.4). Catalysed by adenylosuccinate synthase: Gal_01007.
2. N6-(1,2-Dicarboxyethyl)-AMP <=> AMP. N6-(1,2-Dicarboxyethyl)-AMP <=> Fumarate + AMP (R01083, EC 4.3.2.2). Catalysed by adenylosuccinate lyase: Gal_01515.
3. AMP <=> ADP. ATP + AMP <=> 2 ADP (R00127, EC 2.7.4.3). Catalysed by adenylate kinase: Gal_00321, Gal_02111.
4. ADP <=> ATP. ATP + NDP <=> ADP + Nucleoside triphosphate (R00331, EC 2.7.4.6). Catalysed by nucleoside-diphosphate kinase: Gal_01455.

[C1-unit interconversion, prokaryotes (module M00140, complete in this genome)]
1. Tetrahydrofolate <=> 5,10-Methylenetetrahydrofolate. 5,10-Methylenetetrahydrofolate + Glycine + H2O <=> Tetrahydrofolate + L-Serine (R00945, EC 2.1.2.1). Catalysed by glycine hydroxymethyltransferase: Gal_00934, Gal_02218.
2. 5,10-Methylenetetrahydrofolate <=> 5,10-Methenyltetrahydrofolate. 5,10-Methylenetetrahydrofolate + NADP+ <=> 5,10-Methenyltetrahydrofolate + NADPH (R01220, EC 1.5.1.5). Catalysed by methylenetetrahydrofolate dehydrogenase (NADP+) / methenyltetrahydrofolate cyclohydrolase: Gal_02904.
3. 5,10-Methenyltetrahydrofolate <=> 10-Formyltetrahydrofolate. 5,10-Methenyltetrahydrofolate + H2O <=> 10-Formyltetrahydrofolate + H+ (R01655, EC 3.5.4.9). Catalysed by methylenetetrahydrofolate dehydrogenase (NADP+) / methenyltetrahydrofolate cyclohydrolase: Gal_02904.
4. 10-Formyltetrahydrofolate <=> Tetrahydrofolate. Tetrahydrofolate + Formate + ATP <=> ADP + Orthophosphate + 10-Formyltetrahydrofolate (R00943, EC 6.3.4.3). Catalysed by formate--tetrahydrofolate ligase: Gal_02906.

[Entner-Doudoroff pathway, glucose-6P => glyceraldehyde-3P + pyruvate (module M00008, complete in this genome)]
1. beta-D-Glucose 6-phosphate <=> D-Glucono-1,5-lactone 6-phosphate. beta-D-Glucose 6-phosphate + NADP+ <=> D-Glucono-1,5-lactone 6-phosphate + NADPH + H+ (R02736, EC 1.1.1.363, 1.1.1.49). Catalysed by glucose-6-phosphate 1-dehydrogenase: Gal_00627, Gal_01886.
2. D-Glucono-1,5-lactone 6-phosphate <=> 6-Phospho-D-gluconate. D-Glucono-1,5-lactone 6-phosphate + H2O <=> 6-Phospho-D-gluconate (R02035, EC 3.1.1.31). Catalysed by 6-phosphogluconolactonase: Gal_01885.
3. 6-Phospho-D-gluconate <=> 2-Dehydro-3-deoxy-6-phospho-D-gluconate. 6-Phospho-D-gluconate <=> 2-Dehydro-3-deoxy-6-phospho-D-gluconate + H2O (R02036, EC 4.2.1.12). Catalysed by phosphogluconate dehydratase: Gal_00626.
4. 2-Dehydro-3-deoxy-6-phospho-D-gluconate <=> D-Glyceraldehyde 3-phosphate + Pyruvate (R05605, EC 4.1.2.14). Catalysed by 2-dehydro-3-deoxyphosphogluconate aldolase / (4S)-4-hydroxy-2-oxoglutarate aldolase: Gal_00625.

[Glycine cleavage system (module M00621, complete in this genome)]
1. Glycine + Lipoylprotein <=> [Protein]-S8-aminomethyldihydrolipoyllysine + CO2 (R03425, EC 1.4.4.2). Catalysed by glycine cleavage system P protein (glycine dehydrogenase): Gal_02948, Gal_04252.
2. [Protein]-S8-aminomethyldihydrolipoyllysine + Tetrahydrofolate <=> Dihydrolipoylprotein + 5,10-Methylenetetrahydrofolate + Ammonia (R04125, EC 2.1.2.10). Catalysed by glycine cleavage system T protein (aminomethyltransferase): Gal_04254.
3. Dihydrolipoylprotein <=> Lipoylprotein. Dihydrolipoylprotein + NAD+ <=> Lipoylprotein + NADH + H+ (R03815, EC 1.8.1.4). Catalysed by dihydrolipoyl dehydrogenase: Gal_01585, Gal_03147, Gal_04257, Gal_04321.
4. From the substrate of step 2: Glycine + Tetrahydrofolate <=> Ammonia + 5,10-Methylenetetrahydrofolate. Glycine + Tetrahydrofolate + NAD+ <=> 5,10-Methylenetetrahydrofolate + Ammonia + CO2 + NADH + H+ (R01221, EC 1.4.1.27). Catalysed by glycine cleavage system P protein (glycine dehydrogenase): Gal_02948, Gal_04252; dihydrolipoyl dehydrogenase: Gal_01585, Gal_03147, Gal_04257, Gal_04321; glycine cleavage system T protein (aminomethyltransferase): Gal_04254; glycine cleavage system H protein: Gal_02949, Gal_04253.

[Leucine biosynthesis, 2-oxoisovalerate => 2-oxoisocaproate (module M00432, complete in this genome)]
1. 3-Methyl-2-oxobutanoic acid + Acetyl-CoA <=> alpha-Isopropylmalate. alpha-Isopropylmalate + CoA <=> Acetyl-CoA + 3-Methyl-2-oxobutanoic acid + H2O (R01213, EC 2.3.3.13). Catalysed by 2-isopropylmalate synthase: Gal_00782, Gal_01696.
2. alpha-Isopropylmalate => (2R,3S)-3-Isopropylmalate. alpha-Isopropylmalate <=> 2-Isopropylmaleate + H2O (R03968, EC 4.2.1.33). Catalysed by 3-isopropylmalate/(R)-2-methylmalate dehydratase large subunit: Gal_00453; 3-isopropylmalate/(R)-2-methylmalate dehydratase small subunit: Gal_00452. Then: (2R,3S)-3-Isopropylmalate <=> 2-Isopropylmaleate + H2O (R04001, EC 4.2.1.33). Catalysed by 3-isopropylmalate/(R)-2-methylmalate dehydratase large subunit: Gal_00453; 3-isopropylmalate/(R)-2-methylmalate dehydratase small subunit: Gal_00452.
3. (2R,3S)-3-Isopropylmalate <=> 4-Methyl-2-oxopentanoate. (2R,3S)-3-Isopropylmalate + NAD+ <=> (2S)-2-Isopropyl-3-oxosuccinate + NADH + H+ (R04426, EC 1.1.1.85). Catalysed by 3-isopropylmalate dehydrogenase: Gal_00448. Then: 4-Methyl-2-oxopentanoate + CO2 <=> (2S)-2-Isopropyl-3-oxosuccinate (R01652). Non-enzymatic.

[Fatty acid biosynthesis, initiation (module M00082, complete in this genome)]
1. Acetyl-CoA <=> Malonyl-CoA. ATP + Acetyl-CoA + HCO3- <=> ADP + Orthophosphate + Malonyl-CoA (R00742, EC 6.4.1.2). Catalysed by acetyl-CoA carboxylase, biotin carboxylase subunit: Gal_02145; acetyl-CoA carboxylase carboxyl transferase subunit alpha: Gal_00364; acetyl-CoA carboxylase carboxyl transferase subunit beta: Gal_00079; acetyl-CoA carboxylase biotin carboxyl carrier protein: Gal_02144.
2. Malonyl-CoA <=> Malonyl-[acyl-carrier protein]. Malonyl-CoA + Acyl-carrier protein <=> CoA + Malonyl-[acyl-carrier protein] (R01626, EC 2.3.1.39). Catalysed by [acyl-carrier-protein] S-malonyltransferase: Gal_01540, Gal_03422.
3. From the substrate of step 1: Acetyl-CoA <=> Acetyl-[acyl-carrier protein]. Reaction R01624. No gene is listed for this step.
4. Acetyl-[acyl-carrier protein] + Malonyl-[acyl-carrier protein] <=> Acetoacetyl-[acp]. Reaction R04355 (Gal_03036, Gal_01545), as in step 1 of module M00083.
Alternative to steps 3-4: Acetyl-CoA + Malonyl-[acyl-carrier protein] <=> Acetoacetyl-[acp]. Acetyl-CoA + Malonyl-[acyl-carrier protein] <=> Acetoacetyl-[acp] + CoA + CO2 (R10707, EC 2.3.1.180). Catalysed by 3-oxoacyl-[acyl-carrier-protein] synthase III: Gal_02032, Gal_02036, Gal_02042, Gal_02365.

[dTDP-L-Rha biosynthesis, Glc-1P => dTDP-L-Rha (module M00793, complete in this genome)]
1. D-Glucose 1-phosphate <=> dTDP-glucose. dTTP + D-Glucose 1-phosphate <=> Diphosphate + dTDP-glucose (R02328, EC 2.7.7.24). Catalysed by glucose-1-phosphate thymidylyltransferase: Gal_04392.
2. dTDP-glucose <=> dTDP-4-oxo-6-deoxy-D-glucose. dTDP-glucose <=> dTDP-4-oxo-6-deoxy-D-glucose + H2O (R06513, EC 4.2.1.46). Catalysed by dTDP-glucose 4,6-dehydratase: Gal_04390.
3. dTDP-4-oxo-6-deoxy-D-glucose <=> dTDP-4-dehydro-beta-L-rhamnose (R06514, EC 5.1.3.13). Catalysed by dTDP-4-dehydrorhamnose 3,5-epimerase: Gal_04389.
4. dTDP-4-dehydro-beta-L-rhamnose <=> dTDP-L-rhamnose. dTDP-L-rhamnose + NADP+ <=> dTDP-4-dehydro-beta-L-rhamnose + NADPH + H+ (R02777, EC 1.1.1.133). Catalysed by dTDP-4-dehydrorhamnose reductase: Gal_04391.

[Lipoic acid biosynthesis, plants and bacteria, octanoyl-ACP => dihydrolipoyl-E2/H (module M00881, complete in this genome)]
1. Octanoyl-[acp] <=> [Lipoyl-carrier protein E2]-N6-octanoyl-L-lysine. Octanoyl-[acp] + Lipoyl-carrier protein E2 <=> [Lipoyl-carrier protein E2]-N6-octanoyl-L-lysine + Acyl-carrier protein (R12427, EC 2.3.1.181). Catalysed by lipoyl(octanoyl) transferase: Gal_02830.
2. [Lipoyl-carrier protein E2]-N6-octanoyl-L-lysine <=> Enzyme N6-(dihydrolipoyl)lysine. [Lipoyl-carrier protein E2]-N6-octanoyl-L-lysine + [Fe-S] cluster scaffold protein carrying a [4Fe-4S]2+ cluster + 2 S-Adenosyl-L-methionine + 2 Reduced [2Fe-2S] ferredoxin + 8 H+ <=> Enzyme N6-(dihydrolipoyl)lysine + [Fe-S] cluster scaffold protein + 2 Hydrogen sulfide + 4 Fe2+ + 2 L-Methionine + 2 5'-Deoxyadenosine + 2 Oxidized [2Fe-2S] ferredoxin (R12423, EC 2.8.1.8). Catalysed by lipoyl synthase: Gal_01934, Gal_04256.
3. From the substrate of step 1: Octanoyl-[acp] <=> [Glycine cleavage system H]-N6-octanoyl-L-lysine. Octanoyl-[acp] + Glycine cleavage system H <=> [Glycine cleavage system H]-N6-octanoyl-L-lysine + Acyl-carrier protein (R12428, EC 2.3.1.181). Catalysed by lipoyl(octanoyl) transferase: Gal_02830.
4. [Glycine cleavage system H]-N6-octanoyl-L-lysine <=> Dihydrolipoylprotein. [Glycine cleavage system H]-N6-octanoyl-L-lysine + [Fe-S] cluster scaffold protein carrying a [4Fe-4S]2+ cluster + 2 S-Adenosyl-L-methionine + 2 Reduced [2Fe-2S] ferredoxin + 8 H+ <=> Dihydrolipoylprotein + [Fe-S] cluster scaffold protein + 2 Hydrogen sulfide + 4 Fe2+ + 2 L-Methionine + 2 5'-Deoxyadenosine + 2 Oxidized [2Fe-2S] ferredoxin (R12424, EC 2.8.1.8). Catalysed by lipoyl synthase: Gal_01934, Gal_04256.

[Guanine ribonucleotide degradation, GMP => Urate (module M00959, complete in this genome)]
1. GMP <=> Guanosine. GMP + H2O <=> Guanosine + Orthophosphate (R01227, EC 3.1.3.5). Catalysed by 5'/3'-nucleotidase: Gal_02415; 5'-nucleotidase / UDP-sugar diphosphatase: Gal_02189.
2. Guanosine <=> Guanine. Guanosine + Orthophosphate <=> Guanine + alpha-D-Ribose 1-phosphate (R02147, EC 2.4.2.1). Catalysed by purine-nucleoside phosphorylase: Gal_03119; purine-nucleoside/S-methyl-5'-thioadenosine phosphorylase / adenosine deaminase: Gal_00918.
3. Guanine <=> Xanthine. Guanine + H2O <=> Xanthine + Ammonia (R01676, EC 3.5.4.3). Catalysed by guanine deaminase: Gal_01215.
4. Xanthine <=> Urate. Reaction R02103 (Gal_01723, Gal_00615, Gal_00614), as in step 7 of module M00958.

[Serine biosynthesis, glycerate-3P => serine (module M00020, complete in this genome)]
1. 3-Phospho-D-glycerate <=> 3-Phosphonooxypyruvate. 3-Phospho-D-glycerate + NAD+ <=> 3-Phosphonooxypyruvate + NADH + H+ (R01513, EC 1.1.1.95). Catalysed by D-3-phosphoglycerate dehydrogenase / 2-oxoglutarate reductase: Gal_03682.
2. 3-Phosphonooxypyruvate <=> O-Phospho-L-serine. O-Phospho-L-serine + 2-Oxoglutarate <=> 3-Phosphonooxypyruvate + L-Glutamate (R04173, EC 2.6.1.52). Catalysed by phosphoserine aminotransferase: Gal_03683.
3. O-Phospho-L-serine <=> L-Serine. O-Phospho-L-serine + H2O <=> L-Serine + Orthophosphate (R00582, EC 3.1.3.3). Catalysed by phosphoserine phosphatase: Gal_03685.

[Proline biosynthesis, glutamate => proline (module M00015, complete in this genome)]
1. L-Glutamate <=> L-Glutamyl 5-phosphate. ATP + L-Glutamate <=> ADP + L-Glutamyl 5-phosphate (R00239, EC 2.7.2.11). Catalysed by glutamate 5-kinase: Gal_01848.
2. L-Glutamyl 5-phosphate <=> L-Glutamate 5-semialdehyde. L-Glutamate 5-semialdehyde + Orthophosphate + NADP+ <=> L-Glutamyl 5-phosphate + NADPH + H+ (R03313, EC 1.2.1.41). Catalysed by glutamate-5-semialdehyde dehydrogenase: Gal_01847.
3. L-Glutamate 5-semialdehyde <=> (S)-1-Pyrroline-5-carboxylate. L-Glutamate 5-semialdehyde <=> (S)-1-Pyrroline-5-carboxylate + H2O (R03314). Non-enzymatic.
4. (S)-1-Pyrroline-5-carboxylate <=> L-Proline. L-Proline + NADP+ <=> (S)-1-Pyrroline-5-carboxylate + NADPH + H+ (R01251, EC 1.5.1.2). Catalysed by pyrroline-5-carboxylate reductase: Gal_00923.

[UDP-Glc biosynthesis, Glc => UDP-Glc (module M00549, complete in this genome)]
1. alpha-D-Glucose <=> alpha-D-Glucose 6-phosphate. ATP + alpha-D-Glucose <=> ADP + alpha-D-Glucose 6-phosphate (R01786, EC 2.7.1.2). Catalysed by glucokinase: Gal_02965.
2. alpha-D-Glucose 6-phosphate <=> D-Glucose 1-phosphate. D-Glucose 1-phosphate <=> alpha-D-Glucose 6-phosphate (R00959, EC 5.4.2.2). Catalysed by phosphomannomutase / phosphoglucomutase: Gal_00958.
3. D-Glucose 1-phosphate <=> UDP-glucose. UTP + D-Glucose 1-phosphate <=> Diphosphate + UDP-glucose (R00289, EC 2.7.7.9). Catalysed by UTP--glucose-1-phosphate uridylyltransferase: Gal_03515.

[Betaine biosynthesis, choline => betaine (module M00555, complete in this genome)]
1. Choline <=> Betaine aldehyde. Choline + Acceptor <=> Betaine aldehyde + Reduced acceptor (R01025, EC 1.1.99.1). Catalysed by choline dehydrogenase: Gal_01234.
2. Betaine aldehyde <=> Betaine. Betaine aldehyde + NAD+ + H2O <=> Betaine + NADH + 2 H+ (R02565, EC 1.2.1.8). Catalysed by betaine-aldehyde dehydrogenase: Gal_01233. Alternatively: Betaine aldehyde + NADP+ + H2O <=> Betaine + NADPH + 2 H+ (R02566, EC 1.2.1.8). Catalysed by betaine-aldehyde dehydrogenase: Gal_01233.

[Phosphatidylcholine (PC) biosynthesis, PE => PC (module M00091, complete in this genome)]
1. Phosphatidylethanolamine <=> Phosphatidyl-N-methylethanolamine. S-Adenosyl-L-methionine + Phosphatidylethanolamine <=> S-Adenosyl-L-homocysteine + Phosphatidyl-N-methylethanolamine (R02056, EC 2.1.1.17). Catalysed by phosphatidylethanolamine/phosphatidyl-N-methylethanolamine N-methyltransferase: Gal_00470.
2. Phosphatidyl-N-methylethanolamine <=> Phosphatidyl-N-dimethylethanolamine. S-Adenosyl-L-methionine + Phosphatidyl-N-methylethanolamine <=> S-Adenosyl-L-homocysteine + Phosphatidyl-N-dimethylethanolamine (R03424, EC 2.1.1.71). Catalysed by phosphatidylethanolamine/phosphatidyl-N-methylethanolamine N-methyltransferase: Gal_00470.
3. Phosphatidyl-N-dimethylethanolamine <=> Phosphatidylcholine. S-Adenosyl-L-methionine + Phosphatidyl-N-dimethylethanolamine <=> S-Adenosyl-L-homocysteine + Phosphatidylcholine (R01320, EC 2.1.1.71). Catalysed by phosphatidylethanolamine/phosphatidyl-N-methylethanolamine N-methyltransferase: Gal_00470.

[Phosphatidylethanolamine (PE) biosynthesis, PA => PS => PE (module M00093, complete in this genome)]
1. Phosphatidate <=> CDP-diacylglycerol. CTP + Phosphatidate <=> Diphosphate + CDP-diacylglycerol (R01799, EC 2.7.7.41). Catalysed by phosphatidate cytidylyltransferase: Gal_01979.
2. CDP-diacylglycerol <=> Phosphatidylserine. CDP-diacylglycerol + L-Serine <=> CMP + Phosphatidylserine (R01800, EC 2.7.8.8). Catalysed by CDP-diacylglycerol---serine O-phosphatidyltransferase: Gal_00469.
3. Phosphatidylserine <=> Phosphatidylethanolamine. Phosphatidylserine <=> Phosphatidylethanolamine + CO2 (R02055, EC 4.1.1.65). Catalysed by phosphatidylserine decarboxylase: Gal_01955.

[Arginine biosynthesis, ornithine => arginine (module M00844, complete in this genome)]
1. Carbamoyl phosphate + L-Ornithine <=> L-Citrulline. Carbamoyl phosphate + L-Ornithine <=> Orthophosphate + L-Citrulline (R01398, EC 2.1.3.3). Catalysed by ornithine carbamoyltransferase: Gal_00970.
2. L-Citrulline + L-Aspartate <=> N-(L-Arginino)succinate. ATP + L-Citrulline + L-Aspartate <=> AMP + Diphosphate + N-(L-Arginino)succinate (R01954, EC 6.3.4.5). Catalysed by argininosuccinate synthase: Gal_03560.
3. N-(L-Arginino)succinate <=> L-Arginine + Fumarate. N-(L-Arginino)succinate <=> Fumarate + L-Arginine (R01086, EC 4.3.2.1). Catalysed by argininosuccinate lyase: Gal_03157.

[GDP-Man biosynthesis, Fru-6P => GDP-Man (module M01000, complete in this genome)]
1. D-Fructose 6-phosphate <=> D-Mannose 6-phosphate. D-Mannose 6-phosphate <=> D-Fructose 6-phosphate (R00772, EC 5.3.1.8). Catalysed by mannose-1-phosphate guanylyltransferase / mannose-6-phosphate isomerase: Gal_01459, Gal_04385.
2. D-Mannose 6-phosphate <=> D-Mannose 1-phosphate (R01818, EC 5.4.2.8). Catalysed by phosphomannomutase / phosphoglucomutase: Gal_00958.
3. D-Mannose 1-phosphate <=> GDP-mannose. GTP + D-Mannose 1-phosphate <=> Diphosphate + GDP-mannose (R00885, EC 2.7.7.13). Catalysed by mannose-1-phosphate guanylyltransferase / mannose-6-phosphate isomerase: Gal_01459, Gal_04385.

[Cysteine biosynthesis, serine => cysteine (module M00021, complete in this genome)]
1. L-Serine <=> O-Acetyl-L-serine. L-Serine + Acetyl-CoA <=> O-Acetyl-L-serine + CoA (R00586, EC 2.3.1.30). Catalysed by serine O-acetyltransferase: Gal_01565.
2. O-Acetyl-L-serine + Hydrogen sulfide <=> L-Cysteine. O-Acetyl-L-serine + Hydrogen sulfide <=> L-Cysteine + Acetate (R00897, EC 2.5.1.47). Catalysed by cysteine synthase: Gal_02008.

[C10-C20 isoprenoid biosynthesis, bacteria (module M00364, complete in this genome)]
1. Dimethylallyl diphosphate + Isopentenyl diphosphate <=> Geranyl diphosphate. Dimethylallyl diphosphate + Isopentenyl diphosphate <=> Diphosphate + Geranyl diphosphate (R01658, EC 2.5.1.1). Catalysed by farnesyl diphosphate synthase: Gal_03483.
2. Geranyl diphosphate + Isopentenyl diphosphate <=> trans,trans-Farnesyl diphosphate. Geranyl diphosphate + Isopentenyl diphosphate <=> Diphosphate + trans,trans-Farnesyl diphosphate (R02003, EC 2.5.1.10). Catalysed by farnesyl diphosphate synthase: Gal_03483.
3. trans,trans-Farnesyl diphosphate + Isopentenyl diphosphate <=> Geranylgeranyl diphosphate. Reaction R02061. No gene is listed for this step.

[Polyamine biosynthesis, arginine => ornithine => putrescine (module M00134, complete in this genome)]
1. L-Arginine <=> L-Ornithine. L-Arginine + H2O <=> L-Ornithine + Urea (R00551, EC 3.5.3.1). Catalysed by arginase: Gal_01092, Gal_01706.
2. L-Ornithine <=> Putrescine. L-Ornithine <=> Putrescine + CO2 (R00670, EC 4.1.1.17). Catalysed by ornithine decarboxylase: Gal_02323, Gal_03121.

[Glutathione biosynthesis, glutamate => glutathione (module M00118, complete in this genome)]
1. L-Glutamate <=> gamma-L-Glutamyl-L-cysteine. ATP + L-Glutamate + L-Cysteine <=> ADP + Orthophosphate + gamma-L-Glutamyl-L-cysteine (R00894, EC 6.3.2.2). Catalysed by glutamate---cysteine ligase: Gal_03208.
2. gamma-L-Glutamyl-L-cysteine <=> Glutathione. ATP + gamma-L-Glutamyl-L-cysteine + Glycine <=> ADP + Orthophosphate + Glutathione (R00497, EC 6.3.2.3). Catalysed by glutathione synthase: Gal_00759.

[Phosphate acetyltransferase-acetate kinase pathway, acetyl-CoA => acetate (module M00579, complete in this genome)]
1. Acetyl-CoA <=> Acetyl phosphate. Acetyl-CoA + Orthophosphate <=> CoA + Acetyl phosphate (R00230, EC 2.3.1.8). Catalysed by phosphate acetyltransferase: Gal_00543.
2. Acetyl phosphate <=> Acetate. ATP + Acetate <=> ADP + Acetyl phosphate (R00315, EC 2.7.2.1). Catalysed by acetate kinase: Gal_00544.

[CAM (Crassulacean acid metabolism), light (module M00169, complete in this genome)]
1. (S)-Malate <=> Pyruvate + CO2. (S)-Malate + NADP+ <=> Pyruvate + CO2 + NADPH + H+ (R00216, EC 1.1.1.40). Catalysed by malate dehydrogenase (oxaloacetate-decarboxylating)(NADP+): Gal_02214, Gal_03567.
2. Pyruvate <=> Phosphoenolpyruvate. ATP + Pyruvate + Orthophosphate <=> AMP + Phosphoenolpyruvate + Diphosphate (R00206, EC 2.7.9.1). Catalysed by pyruvate, orthophosphate dikinase: Gal_02853.

[Proline degradation, proline => glutamate (module M00970, complete in this genome)]
1. L-Proline <=> (S)-1-Pyrroline-5-carboxylate. L-Proline + Quinone <=> (S)-1-Pyrroline-5-carboxylate + Hydroquinone (R01253, EC 1.5.5.2). Catalysed by RHH-type transcriptional regulator, proline utilization regulon repressor / proline dehydrogenase / delta 1-pyrroline-5-carboxylate dehydrogenase: Gal_02304.
2. (S)-1-Pyrroline-5-carboxylate <=> L-Glutamate 5-semialdehyde. L-Glutamate 5-semialdehyde <=> (S)-1-Pyrroline-5-carboxylate + H2O (R03314). Non-enzymatic.
3. L-Glutamate 5-semialdehyde <=> L-Glutamate. L-Glutamate 5-semialdehyde + NADP+ + H2O <=> L-Glutamate + NADPH + H+ (R13148, EC 1.2.1.88). Catalysed by RHH-type transcriptional regulator, proline utilization regulon repressor / proline dehydrogenase / delta 1-pyrroline-5-carboxylate dehydrogenase: Gal_02304.

[GDP-L-Fuc biosynthesis, GDP-Man => GDP-L-Fuc (module M01016, complete in this genome)]
1. GDP-mannose <=> GDP-4-dehydro-6-deoxy-D-mannose. GDP-mannose <=> GDP-4-dehydro-6-deoxy-D-mannose + H2O (R00888, EC 4.2.1.47). Catalysed by GDPmannose 4,6-dehydratase: Gal_03273, Gal_04383.
2. GDP-4-dehydro-6-deoxy-D-mannose <=> GDP-L-fucose. GDP-L-fucose + NADP+ <=> GDP-4-dehydro-6-deoxy-D-mannose + NADPH + H+ (R05692, EC 1.1.1.271). Catalysed by GDP-L-fucose synthase: Gal_04384.

[UDP-GlcA/GalA biosynthesis, UDP-Glc => UDP-GlcA => UDP-GalA (module M00999, complete in this genome)]
1. UDP-glucose <=> UDP-glucuronate. UDP-glucose + H2O + 2 NAD+ <=> UDP-glucuronate + 2 NADH + 2 H+ (R00286, EC 1.1.1.22). Catalysed by UDPglucose 6-dehydrogenase: Gal_04367.
2. UDP-glucuronate <=> UDP-D-galacturonate (R01385, EC 5.1.3.6). Catalysed by UDP-glucuronate 4-epimerase: Gal_04368.

[UDP-Galf biosynthesis, UDP-Glc => UDP-Galf (module M01004, complete in this genome)]
1. UDP-glucose <=> UDP-alpha-D-galactose (R00291, EC 5.1.3.2). Catalysed by UDP-glucose 4-epimerase: Gal_03276, Gal_03514, Gal_04395.
2. UDP-alpha-D-galactose <=> UDP-alpha-D-galactofuranose (R00505, EC 5.4.99.9). Catalysed by UDP-galactopyranose mutase: Gal_04373.

[3-Hydroxypropionate bi-cycle (module M00376, partly present)]
1. Acetyl-CoA <=> Malonyl-CoA. Reaction R00742 (Gal_02145, Gal_00364, Gal_00079, Gal_02144), as in step 1 of module M00082.
2. Malonyl-CoA <=> 3-Oxopropanoate. Reaction R00740. No gene is listed for this step.
3. 3-Oxopropanoate <=> 3-Hydroxypropanoate. Reaction R09289. No gene is listed for this step.
4. 3-Hydroxypropanoate <=> 3-Hydroxypropionyl-CoA. Reaction R09286. No gene is listed for this step.
5. 3-Hydroxypropionyl-CoA <=> Propenoyl-CoA. 3-Hydroxypropionyl-CoA <=> Propenoyl-CoA + H2O (R03045, EC 4.2.1.17). Catalysed by 3-hydroxyacyl-CoA dehydrogenase / enoyl-CoA hydratase / 3-hydroxybutyryl-CoA epimerase: Gal_02203.
6. Propenoyl-CoA <=> Propanoyl-CoA. Propanoyl-CoA + NADP+ <=> Propenoyl-CoA + NADPH + H+ (R00919, EC 1.3.1.-). Catalysed by acrylyl-CoA reductase (NADPH): Gal_02016.
7. Propanoyl-CoA <=> (S)-Methylmalonyl-CoA. Reaction R01859 (Gal_01245, Gal_01240), as in step 12 of module M00373.
8. (S)-Methylmalonyl-CoA <=> (R)-Methylmalonyl-CoA. Reaction R02765 (Gal_00944), as in step 13 of module M00373.
9. (R)-Methylmalonyl-CoA <=> Succinyl-CoA. Reaction R00833 (Gal_01249), as in step 14 of module M00373.
10. Succinyl-CoA <=> Succinate. Reaction R00406. No gene is listed for this step.
11. Succinate <=> Fumarate. Reaction R02164 (Gal_03126, Gal_03123, Gal_03128, Gal_03127), as in step 8 of module M00009.
12. Fumarate <=> (S)-Malate. Reaction R01082 (Gal_02051), as in step 9 of module M00009.
13. (S)-Malate <=> L-Malyl-CoA. Reaction R00406. No gene is listed for this step.
14. L-Malyl-CoA <=> Acetyl-CoA + Glyoxylate. Reaction R00473 (Gal_00369), as in step 10 of module M00373.
15. From the product of step 6: Propanoyl-CoA <=> L-erythro-3-Methylmalyl-CoA. Reaction R00934 (Gal_00369), as in step 9 of module M00373.
16. L-erythro-3-Methylmalyl-CoA <=> 2-Methylfumaryl-CoA. Reaction R05076 (Gal_03131), as in step 8 of module M00373.
17. 2-Methylfumaryl-CoA <=> 3-Methylfumaryl-CoA. Reaction R09283. No gene is listed for this step.
18. 3-Methylfumaryl-CoA <=> (3S)-Citramalyl-CoA. Reaction R09282. No gene is listed for this step.
19. (3S)-Citramalyl-CoA <=> Acetyl-CoA + Pyruvate (R00237, EC 4.1.3.25). Catalysed by malyl-CoA/(S)-citramalyl-CoA lyase: Gal_00369.
